One subsystem of AGORA2 Helicobacter pylori B38, a genome-scale metabolic model of Helicobacter pylori B38, version 2.01: 4 reactions and 8 genes.
Reactions are grouped by the subsystem they have in other AGORA2 strains.

reaction | equation | compartment | EC | gene rule | PMID
2-dehydro-3-deoxy-6-phosphogalactonate aldolase | 2-Dehydro-3-deoxy-D-galactonate 6-phosphate <-> Glyceraldehyde 3-phosphate + Pyruvate | cytoplasm | 4.1.2.21 | WP_000850906.1 or HELPY_RS02665 or HELPY_RS07210 | -
UTP-Glucose-1-Phosphate Uridylyltransferase | D-Glucose 1-phosphate + H+ + UTP <-> Diphosphate + UDPglucose | cytoplasm | 2.7.7.9 | HELPY_RS03510 or WP_000591486.1 | -
UDPglucose 4-Epimerase | UDPglucose <-> UDP-D-galactose(2-) | cytoplasm | 5.1.3.2 | WP_001196114.1 or HELPY_RS05135 | -
1,4-Lactone hydroxyacylhydrolase | 1,4-Lactone + H2O <-> 4-Hydroxyacid + H+ | cytoplasm | - | WP_000173971.1 | -

Subsystem: Galactose metabolism